# One carbon pool by folate - Campylobacter jejuni subsp. jejuni PT14
KEGG pathway cjp00670
Organism: Campylobacter jejuni subsp. jejuni PT14 (Prokaryotes > Bacteria > Campylobacterota > Campylobacter)
Genes are placed on KEGG's reference pathway by orthology. The organism may not use every step.
Class: Metabolism > Metabolism of cofactors and vitamins

## C1-unit interconversion, prokaryotes (module M00140, partly present)
(1) Tetrahydrofolate <=> 5,10-Methylenetetrahydrofolate. 5,10-Methylenetetrahydrofolate + Glycine + H2O <=> Tetrahydrofolate + L-Serine (R00945, EC 2.1.2.1). Catalysed by glycine hydroxymethyltransferase: A911_01955.
(2) 5,10-Methylenetetrahydrofolate <=> 5,10-Methenyltetrahydrofolate. 5,10-Methylenetetrahydrofolate + NADP+ <=> 5,10-Methenyltetrahydrofolate + NADPH (R01220, EC 1.5.1.5). Catalysed by methylenetetrahydrofolate dehydrogenase (NADP+) / methenyltetrahydrofolate cyclohydrolase: A911_04150.
(3) 5,10-Methenyltetrahydrofolate <=> 10-Formyltetrahydrofolate. 5,10-Methenyltetrahydrofolate + H2O <=> 10-Formyltetrahydrofolate + H+ (R01655, EC 3.5.4.9). Catalysed by methylenetetrahydrofolate dehydrogenase (NADP+) / methenyltetrahydrofolate cyclohydrolase: A911_04150.
(4) 10-Formyltetrahydrofolate <=> Tetrahydrofolate. Reaction R00943. No gene is listed for this step.

## Further reactions
  L-Methionine => S-Adenosyl-L-methionine. Orthophosphate + Diphosphate + S-Adenosyl-L-methionine <=> ATP + L-Methionine + H2O (R00177, EC 2.5.1.6). Catalysed by S-adenosylmethionine synthetase: A911_05305.
  5,10-Methylenetetrahydrofolate <=> Tetrahydrofolate. 5,10-Methylenetetrahydrofolate + dUMP + NADPH + H+ <=> Tetrahydrofolate + dTMP + NADP+ (R06613, EC 2.1.1.148). Catalysed by thymidylate synthase (FAD): thyX (A911_00125).
  5,10-Methylenetetrahydrofolate => 5-Methyltetrahydrofolate. 5-Methyltetrahydrofolate + NAD+ <=> 5,10-Methylenetetrahydrofolate + NADH + H+ (R07168, EC 1.5.1.54). Catalysed by methylenetetrahydrofolate reductase (NADH): A911_05830.
  Folinic acid => 5,10-Methenyltetrahydrofolate. ATP + Folinic acid + H+ <=> ADP + Orthophosphate + 5,10-Methenyltetrahydrofolate (R02301, EC 6.3.3.2). Catalysed by 5-formyltetrahydrofolate cyclo-ligase: A911_05860.
  5,10-Methenyltetrahydrofolate => Tetrahydrofolate. 5'-Phosphoribosylglycinamide + 5,10-Methenyltetrahydrofolate + H2O <=> 5'-Phosphoribosyl-N-formylglycinamide + Tetrahydrofolate (R04326, EC 2.1.2.2). Catalysed by phosphoribosylglycinamide formyltransferase 1: A911_00905.
  10-Formyltetrahydrofolate => Tetrahydrofolate. 10-Formyltetrahydrofolate + H2O <=> Formate + Tetrahydrofolate (R00944, EC 3.5.1.10). Catalysed by formyltetrahydrofolate deformylase: purU (A911_03830).
  10-Formyltetrahydrofolate <=> Tetrahydrofolate. 10-Formyltetrahydrofolate + 5'-Phosphoribosylglycinamide <=> Tetrahydrofolate + 5'-Phosphoribosyl-N-formylglycinamide (R04325, EC 2.1.2.2). Catalysed by phosphoribosylglycinamide formyltransferase 1: A911_00905.
  10-Formyltetrahydrofolate <=> Tetrahydrofolate. 10-Formyltetrahydrofolate + 1-(5'-Phosphoribosyl)-5-amino-4-imidazolecarboxamide <=> Tetrahydrofolate + 1-(5'-Phosphoribosyl)-5-formamido-4-imidazolecarboxamide (R04560, EC 2.1.2.3). Catalysed by phosphoribosylaminoimidazolecarboxamide formyltransferase / IMP cyclohydrolase: purH (A911_04605).
